AGORA2 Acinetobacter baumannii 53264: CoA synthesis
Organism: Acinetobacter baumannii 53264
11 reactions and 8 genes.

- apoprotein + CoA -> acyl carrier protein + H+ + adenosine 3,5-bismonophosphate(4-) in the cytosol. acyl-carrier protein synthase (EC 2.7.8.7), no gene assigned. MetaNetX MNXR81542.
- 3-methyl-2-oxobutanoate + H2O + 5,10-Methylenetetrahydrofolate -> 2-Dehydropantoate + 5,6,7,8-Tetrahydrofolate in the cytosol. 3-methyl-2-oxobutanoate hydroxymethyltransferase (EC 2.1.2.11), encoded by 1216295.3.612.peg. MetaNetX MNXR3626.
- 2-Dehydropantoate + H+ + NADPH <-> NADP+ + (R)-Pantoate in the cytosol. 2 dehydropantoate 2 reductase (EC 1.1.1.169), encoded by B495_RS0103005. MetaNetX MNXR1788.
- beta-alanine + ATP + (R)-Pantoate -> AMP + H+ + (R)-Pantothenate + Diphosphate in the cytosol. pantothenate synthase (EC 6.3.2.1), encoded by 1216295.3.613.peg. MetaNetX MNXR4088.
- ATP + (R)-Pantothenate -> D-4-Phosphopantothenate + ADP + H+ in the cytosol. Pantothenate Kinase (EC 2.7.1.33), encoded by 1216295.3.777_9.peg. Rhea 16376; KEGG R03018; MetaNetX MNXR103050.
- D-4-Phosphopantothenate + ATP + L-cysteine -> N-((R)-4-Phosphopantothenoyl)-L-cysteine + AMP + H+ + Diphosphate in the cytosol. Phosphopantothenate-Cysteine Ligase (EC 6.3.2.-, 6.3.2.5), encoded by B495_RS0115900. Rhea 25159; KEGG R04230; MetaNetX MNXR103120.
- N-((R)-4-Phosphopantothenoyl)-L-cysteine + H+ -> CO2 + Pantetheine 4-phosphate in the cytosol. Phosphopantothenoylcysteine Decarboxylase (EC 4.1.1.36), encoded by 1216295.3.3097.peg. Rhea 16796; KEGG R03269; MetaNetX MNXR103098.
- ATP + H+ + Pantetheine 4-phosphate -> Dephospho-CoA + Diphosphate in the cytosol. Phosphopantetheine Adenylyltransferase (Ec 2.7.7.3), encoded by 1216295.3.822_15.peg. MetaNetX MNXR4514.
- ATP + Dephospho-CoA -> ADP + CoA + H+ in the cytosol. Dephospho Coenzyme A Kinase (EC 2.7.1.24), encoded by 1216295.3.361_12.peg. Rhea 18248; KEGG R00130; MetaNetX MNXR97762.
- ATP + pantetheine <-> ADP + H+ + Pantetheine 4-phosphate in the cytosol. ATP:Pantothenate 4-Phosphotransferase (EC 2.7.1.33), encoded by 1216295.3.777_9.peg. MetaNetX MNXR5843.
- D-4-Phosphopantothenate + CTP + L-cysteine -> N-((R)-4-Phosphopantothenoyl)-L-cysteine + CMP + H+ + Diphosphate in the cytosol. (R)-4-Phosphopantothenate:L-Cysteine Ligase Ec:6.3.2.5, encoded by 1216295.3.3097.peg. MetaNetX MNXR4400.

Genes: 1216295.3.361_12.peg, B495_RS0103005, 1216295.3.612.peg, 1216295.3.613.peg, 1216295.3.777_9.peg, 1216295.3.3097.peg, B495_RS0115900, 1216295.3.822_15.peg